Reactions with no subsystem in an organism or community that the file does not name (part 1 of 2)
Subsystem of Cecum.out.p_ctg.gfa.seq.fa.len.circular.fa.045 (ParkinsonLab/ChickenGIT_modeling), a genome-scale metabolic model of an organism or community that the file does not name. It holds 311 reactions and 15 genes.

- H2O [cytosol] + ATP [cytosol] + D-Glucose [extracellular space] -> Phosphate [cytosol] + H+ [cytosol] + ADP [cytosol] + D-Glucose [cytosol]. D-Glucose-ABC transport (EC 7.5.2.-), encoded by Cecum_out_p_ctg_gfa_seq_fa_len_circular__1760858_1761913.
- H2O [cytosol] + ATP [cytosol] + Sulfate [extracellular space] -> Phosphate [cytosol] + H+ [cytosol] + ADP [cytosol] + Sulfate [cytosol]. sulfate-transporting ATPase (EC 3.6.3.25), encoded by Cecum_out_p_ctg_gfa_seq_fa_len_circular__1760858_1761913.
- 36.5027 H2O + 41.3099 ATP + 0.0051655 NADP + 0.0051655 NAD + 0.131708 L-Methionine + 0.0051655 S-Adenosyl-L-methionine + 0.0051655 CoA + 0.302882 L-Glutamate + 0.302882 L-Glutamine + 0.310489 L-Alanine + 0.475006 Glycine + 0.065235 GTP + 0.0051655 Riboflavin + 0.224427 L-Arginine + 0.0401912 CTP + 0.0434227 UTP + 0.0051655 Tetrahydrofolate + 0.0051655 10-Formyltetrahydrofolate + 0.0142772 dATP + 0.216819 L-Threonine + 0.0277901 dGTP + 0.0142772 TTP + 0.37563 L-Lysine + 0.00189232 Bactoprenyl diphosphate + 0.0051655 TPP + 0.0051655 Heme + 0.00729445 Mn2+ + 0.00729445 Zn2+ + 0.00729445 Sulfate + 0.0051655 Putrescine + 0.186864 L-Proline + 0.00729445 Co2+ + 0.0051655 Spermidine + 0.00729445 fe3 + 0.0051655 ACP + 0.00729445 Ca2+ + 0.00729445 Cu2+ + 0.00729445 Fe2+ + 0.128855 L-Tyrosine + 0.172124 L-Aspartate + 0.172124 L-Asparagine + 0.0660919 L-Cysteine + 0.0950963 L-Histidine + 0.313818 L-Isoleucine + 0.403208 L-Leucine + 0.204457 L-Phenylalanine + 0.25153 L-Serine + 0.063239 L-Tryptophan + 0.357086 L-Valine + 0.00729445 K+ + 0.00729445 Mg + 0.0277901 dCTP + 0.00729445 Cl- + 0.0051655 GSH + 0.0051655 FAD + 0.0051655 5-Methyltetrahydrofolate + 0.0051655 Pyridoxal phosphate + 0.0051655 Calomide + 0.0051655 Siroheme + 0.00868943 Phosphatidylglycerol dioctadecanoyl + 0.00868943 Stearoylcardiolipin (B. subtilis) + 0.00868943 Diisoheptadecanoylphosphatidylglycerol + 0.00868943 Isoheptadecanoylcardiolipin (B. subtilis) + 0.00868943 Dianteisoheptadecanoylphosphatidylglycerol + 0.00868943 Anteisoheptadecanoylcardiolipin (B. subtilis) + 0.00868943 phosphatidylethanolamine dioctadecanoyl + 0.00868943 Dianteisoheptadecanoylphosphatidylethanolamine + 0.00868943 Diisoheptadecanoylphosphatidylethanolamine + 0.00189232 tcam + 0.00189232 Peptidoglycan polymer (n subunits) + 0.00189232 glycerol teichoic acid (n=45), linked, unsubstituted + 0.00189232 glycerol teichoic acid (n=45), linked, D-ala substituted + 0.00189232 glycerol teichoic acid (n=45), linked, glucose substituted + 0.00189232 Stearoyllipoteichoic acid (n=24), linked, unsubstituted + 0.00189232 Isoheptadecanoyllipoteichoic acid (n=24), linked, unsubstituted + 0.00189232 Anteisoheptadecanoyllipoteichoic acid (n=24), linked, unsubstituted + 0.00189232 Stearoyllipoteichoic acid (n=24), linked, glucose substituted + 0.00189232 Isoheptadecanoyllipoteichoic acid (n=24), linked, glucose substituted + 0.00189232 Anteisoheptadecanoyllipoteichoic acid (n=24), linked, glucose substituted + 0.00189232 Stearoyllipoteichoic acid (n=24), linked, N-acetyl-D-glucosamine + 0.00189232 Isoheptadecanoyllipoteichoic acid (n=24), linked, N-acetyl-D-glucosamine + 0.00189232 Anteisoheptadecanoyllipoteichoic acid (n=24), linked, N-acetyl-D-glucosamine + 0.00189232 Stearoyllipoteichoic acid (n=24), linked, D-alanine substituted + 0.00189232 Isoheptadecanoyllipoteichoic acid (n=24), linked, D-alanine substituted + 0.00189232 Anteisoheptadecanoyllipoteichoic acid (n=24), linked, D-alanine substituted -> 0.285899 PPi + 41.2497 Phosphate + 41.257 H+ + 41.257 ADP + 0.0051655 apo-ACP + 0.0051655 Dimethylbenzimidazole + 0.0051655 Cobinamide + 0.00756929 Peptidoglycan polymer (n-1 subunits) + Biomass in the cytosol. Bacterial Gram-positive biomass reaction, no gene assigned.
- Nicotinate ribonucleotide + Dimethylbenzimidazole <-> H+ + Niacin + alpha-Ribazole 5'-phosphate in the cytosol. Nicotinate-nucleotide:dimethylbenzimidazole phospho-D-ribosyltransferase (EC 2.4.2.21), no gene assigned.
- H2O + alpha-Ribazole 5'-phosphate -> Phosphate + alpha-Ribazole in the cytosol. alpha-ribazole 5-phosphate phosphatase (EC 3.1.3.73), no gene assigned.
- alpha-Ribazole + Adenosylcobinamide-GDP <-> H+ + GMP + Calomide in the cytosol. Adenosylcobalamin 5'-phosphate synthase (EC 2.7.8.26), no gene assigned.
- ATP + Cobinamide <-> Triphosphate + Adenosyl cobinamide in the cytosol. ATP:cobinamide Cobeta-adenosyltransferase (EC 2.5.1.17), no gene assigned.
- ATP + Adenosyl cobinamide -> H+ + ADP + Adenosyl cobinamide phosphate in the cytosol. Adenosyl cobinamide kinase (EC 2.7.1.156), no gene assigned.
- GTP + Adenosyl cobinamide phosphate <-> PPi + Adenosylcobinamide-GDP in the cytosol. Adenosyl cobinamide phosphate guanyltransferase (EC 2.7.7.62), no gene assigned.
- CoA + apo-ACP <-> H+ + Adenosine 3-5-bisphosphate + ACP in the cytosol. CoA:apo-[acyl-carrier-protein] pantetheinephosphotransferase (EC 2.7.8.7), no gene assigned.
- Peptidoglycan polymer (n-1 subunits) + Prenol-45n teichoic acid <-> H+ + Undecaprenylphosphate + glycerol teichoic acid (n=45), linked, unsubstituted in the cytosol. Teichoic acid (unsubstituted) export (EC 7.5.2.4, 3.6.3.40), no gene assigned.
- UDP-N-acetylglucosamine + Undecaprenylphosphate <-> UMP + Undecaprenyl diphospho N-acetyl-glucosamine in the cytosol. UDP-N-acetyl-D-glucosamine:undecaprenyl-phosphate N-acetyl-D-glucosamine phosphotransferase (EC 2.7.8.33), no gene assigned.
- H2O + 30 UDP-glucose + 30 UDP-N-acetyl-D-galactosamine <-> 30 H+ + 30 UMP + 30 UDP + tcam in the cytosol. TECA4S, no gene assigned.
- UDP-N-acetyl-D-mannosamine + Undecaprenyl diphospho N-acetyl-glucosamine <-> UDP + N-Acetyl-beta-D-mannosaminyl-1,4-N-acetyl-D- glucosaminyldiphosphoundecaprenol in the cytosol. UDP-N-acetyl-D-mannosamine:N-acetyl-beta-D-glucosaminyldiphosphoundecaprenol beta-1,4-N-acetylmannosaminyltransferase (EC 2.4.1.187), no gene assigned.
- 45 CDPglycerol + N-Acetyl-beta-D-mannosaminyl-1,4-N-acetyl-D- glucosaminyldiphosphoundecaprenol <-> 45 H+ + 45 CMP + Prenol-45n teichoic acid in the cytosol. CDP-glycerol:poly(glycerophosphate) glycerophosphotransferase (EC 2.7.8.12), no gene assigned.
- 45 ATP + 45 D-Alanine + Prenol-45n teichoic acid -> 45 PPi + 90 H+ + 45 AMP + Prenol-45n teichoic acid-alanine substituted in the cytosol. D-alanine-poly(phosphoribitol) ligase (EC 6.1.1.13), no gene assigned.
- Peptidoglycan polymer (n-1 subunits) + Prenol-45n teichoic acid-alanine substituted <-> H+ + Undecaprenylphosphate + glycerol teichoic acid (n=45), linked, D-ala substituted in the cytosol. Teichoic acid (D-alanine substituted) export (EC 7.5.2.4, 3.6.3.40), no gene assigned.
- Peptidoglycan polymer (n-1 subunits) + Prenol-45n teichoic acid-glucose substituted <-> H+ + Undecaprenylphosphate + glycerol teichoic acid (n=45), linked, glucose substituted in the cytosol. Teichoic acid (glucose substituted) export (EC 7.5.2.4, 3.6.3.40), no gene assigned.
- H+ + Undecaprenylphosphate + UDP-L-Ara4FN <-> UDP + Undecaprenyl phosphate alpha-L-Ara4FN in the cytosol. UDP-4-deoxy-4-formamido-L-arabinose:undecaprenyl-phosphate 4-deoxy-4-formamido-L-arabinosyltransferase (EC 2.4.2.53, 2.7.8.30), no gene assigned.
- 45 UDP-glucose + Prenol-45n teichoic acid <-> 45 UDP + Prenol-45n teichoic acid-glucose substituted in the cytosol. Poly(glycerol-phosphate) alpha-glucosyltransferase (EC 2.4.1.52), no gene assigned.
- Undecaprenyl-diphospho-N-acetylmuramoyl--N-acetylglucosamine-L-ala-D-glu-meso-2-6-diaminopimeloyl-D-ala-D-ala + Peptidoglycan polymer (n-1 subunits) <-> Bactoprenyl diphosphate + Peptidoglycan polymer (n subunits) in the cytosol. Peptidoglycan subunit synthesis, no gene assigned.
- H2O [cytosol] + ATP [cytosol] + Choline [extracellular space] -> Phosphate [cytosol] + H+ [cytosol] + ADP [cytosol] + Choline [cytosol]. choline transport via ABC system, encoded by Cecum_out_p_ctg_gfa_seq_fa_len_circular__752849_751776.
- H2O [cytosol] + ATP [cytosol] + Galactose [extracellular space] -> Phosphate [cytosol] + H+ [cytosol] + ADP [cytosol] + Galactose [cytosol]. D-galactose transport via ABC system, encoded by Cecum_out_p_ctg_gfa_seq_fa_len_circular__1760858_1761913.
- H2O [cytosol] + ATP [cytosol] + L-Proline [extracellular space] -> Phosphate [cytosol] + H+ [cytosol] + ADP [cytosol] + L-Proline [cytosol]. nonpolar-amino-acid-transporting ATPase (EC 3.6.3.22), encoded by Cecum_out_p_ctg_gfa_seq_fa_len_circular__752867_751788.
- H2O [cytosol] + ATP [cytosol] + Xylose [extracellular space] -> Phosphate [cytosol] + H+ [cytosol] + ADP [cytosol] + Xylose [cytosol]. D-xylose transport via ABC system, encoded by Cecum_out_p_ctg_gfa_seq_fa_len_circular__1760858_1761913.
- H2O [cytosol] + ATP [cytosol] + L-Arabinose [extracellular space] -> Phosphate [cytosol] + H+ [cytosol] + ADP [cytosol] + L-Arabinose [cytosol]. L-arabinose transport via ABC system, encoded by Cecum_out_p_ctg_gfa_seq_fa_len_circular__1760858_1761913.
- H2O [cytosol] + ATP [cytosol] + Spermidine [extracellular space] -> Phosphate [cytosol] + H+ [cytosol] + ADP [cytosol] + Spermidine [cytosol]. spermidine transport via ABC system (EC 3.6.3.31), encoded by Cecum_out_p_ctg_gfa_seq_fa_len_circular__1760858_1761913.
- H2O [cytosol] + ATP [cytosol] + H2S2O3 [extracellular space] -> Phosphate [cytosol] + H+ [cytosol] + ADP [cytosol] + H2S2O3 [cytosol]. thiosulfate transport via ABC system (EC 3.6.3.25, 7.3.2.d), encoded by Cecum_out_p_ctg_gfa_seq_fa_len_circular__1760858_1761913.
- H2O [cytosol] + ATP [cytosol] + BET [extracellular space] -> Phosphate [cytosol] + H+ [cytosol] + ADP [cytosol] + BET [cytosol]. Glycine betaine transport via ABC system (EC 3.A.1.12.-), encoded by Cecum_out_p_ctg_gfa_seq_fa_len_circular__752849_751776.
- H2O [cytosol] + ATP [cytosol] + Fe2+ [extracellular space] -> Phosphate [cytosol] + H+ [cytosol] + ADP [cytosol] + Fe2+ [cytosol]. iron (II) transport via ABC system, encoded by Cecum_out_p_ctg_gfa_seq_fa_len_circular__1704693_1706831 or Cecum_out_p_ctg_gfa_seq_fa_len_circular__1760855_1761811.
- Fe2+ + Protoporphyrin <-> 2 H+ + Heme in the cytosol. protoheme ferro-lyase (protoporphyrin-forming) (EC 4.99.1.1), no gene assigned.
- H2O [cytosol] + ATP [cytosol] + Heme [cytosol] -> Phosphate [cytosol] + H+ [cytosol] + ADP [cytosol] + Heme [extracellular space]. heme-transporting ATPase (EC 3.6.3.41), encoded by Cecum_out_p_ctg_gfa_seq_fa_len_circular__432571_433962.
- H2O [cytosol] + ATP [cytosol] + Heme [extracellular space] -> Phosphate [cytosol] + H+ [cytosol] + ADP [cytosol] + Heme [cytosol]. Heme transport via ABC system, encoded by Cecum_out_p_ctg_gfa_seq_fa_len_circular__432571_433962.
- Fe2+ + Sirohydrochlorin <-> 2 H+ + Siroheme in the cytosol. sirohydrochlorin ferrochelatase, no gene assigned.
- H+ [extracellular space] + L-Inositol [extracellular space] <-> H+ [cytosol] + L-Inositol [cytosol]. Myo-inositol transporter 1, encoded by Cecum_out_p_ctg_gfa_seq_fa_len_circular__1760858_1761913.
- L-Inositol [extracellular space] + Na+ [extracellular space] <-> L-Inositol [cytosol] + Na+ [cytosol]. Na+/myo-inositol symporter (periplasm), encoded by Cecum_out_p_ctg_gfa_seq_fa_len_circular__1760858_1761913.
- H2O [cytosol] + ATP [cytosol] + Na+ [cytosol] -> Phosphate [cytosol] + H+ [cytosol] + ADP [cytosol] + Na+ [extracellular space]. Na(+)-transporting ATPase (EC 3.6.3.7, 7.2.2.1, 7.2.2.3), encoded by Cecum_out_p_ctg_gfa_seq_fa_len_circular__1760858_1761913 or Cecum_out_p_ctg_gfa_seq_fa_len_circular__927573_925009.
- H+ [extracellular space] + L-Fucose [extracellular space] <-> H+ [cytosol] + L-Fucose [cytosol]. L-fucose transport via proton symport, encoded by Cecum_out_p_ctg_gfa_seq_fa_len_circular__1760858_1761913.
- H2O [cytosol] + ATP [cytosol] + L-Alanine [extracellular space] -> Phosphate [cytosol] + H+ [cytosol] + ADP [cytosol] + L-Alanine [cytosol]. L-alanine transport via ABC system (periplasm) (EC 3.6.3.22), encoded by Cecum_out_p_ctg_gfa_seq_fa_len_circular__752849_751776.
- 2-Oxoglutarate + L-Alanine <-> Pyruvate + L-Glutamate in the cytosol. L-Alanine:2-oxoglutarate aminotransferase (EC 2.6.1.2), no gene assigned.
- Pyruvate + L-Aspartate4-semialdehyde -> H2O + H+ + (2S,4S)-4-Hydroxy-2,3,4,5-tetrahydrodipicolinate in the cytosol. L-Aspartate-4-semialdehyde hydro-lyase (adding pyruvate and cyclizing) (EC 4.3.3.7, 4.2.1.52), no gene assigned.
- H+ + NADH + (2S,4S)-4-Hydroxy-2,3,4,5-tetrahydrodipicolinate -> H2O + NAD + tetrahydrodipicolinate in the cytosol. 2,3,4,5-Tetrahydrodipicolinate:NAD+ oxidoreductase (EC 1.17.1.8, 1.3.1.26), no gene assigned.
- 2 H+ + NH3 + NADPH + tetrahydrodipicolinate <-> NADP + meso-2,6-Diaminopimelate in the cytosol. diaminopimelate dehydrogenase, no gene assigned.
- H+ + Pyruvate + Glyceraldehyde3-phosphate -> CO2 + 1-deoxy-D-xylulose5-phosphate in the cytosol. 1-Deoxy-D-xylulose-5-phosphate pyruvate-lyase (carboxylating) (EC 2.2.1.7, 4.1.3.37), no gene assigned.
- NADP + 2-C-methyl-D-erythritol4-phosphate <-> H+ + NADPH + 1-deoxy-D-xylulose5-phosphate in the cytosol. 1-Deoxy-D-xylulose-5-phosphate isomeroreductase (EC 1.1.1.267), no gene assigned.
- Pyruvate + L-Glutamate <-> 2-Oxoglutarate + D-Alanine in the cytosol. rxn11174, no gene assigned.
- NADP + CoA + 2-Oxoglutarate -> CO2 + NADPH + Succinyl-CoA in the cytosol. 2-Oxoglutarate:NADP+ 2-oxidoreductase (CoA-succinylating) (EC 1.2.1.52), no gene assigned.
- H+ + Glycine + Succinyl-CoA -> CO2 + CoA + 5-Aminolevulinate in the cytosol. Succinyl-CoA:glycine C-succinyl-transferase(decarboxylating) (EC 2.3.1.37), no gene assigned.
- 2 5-Aminolevulinate -> 2 H2O + H+ + Porphobilinogen in the cytosol. 5-aminolevulinate hydro-lyase (adding 5-aminolevulinate and cyclizing; porphobilinogen-forming) (EC 4.2.1.24), no gene assigned.
- H2O + 4 Porphobilinogen -> 4 NH3 + Hydroxymethylbilane in the cytosol. porphobilinogen:(4-[2-carboxyethyl]-3-[carboxymethyl]pyrrol-2-yl)methyltransferase (hydrolysing) (EC 2.5.1.61, 4.3.1.8), no gene assigned.
- Hydroxymethylbilane <-> H2O + UroporphyrinogenIII in the cytosol. Hydroxymethylbilane hydro-lyase(cyclizing) (EC 4.2.1.75), no gene assigned.
- 2 S-Adenosyl-L-methionine + UroporphyrinogenIII <-> H+ + 2 S-Adenosyl-homocysteine + Precorrin 2 in the cytosol. S-Adenosyl-L-methionine:uroporphyrin-III C-methyltransferase (EC 2.1.1.107), no gene assigned.
- H2O + S-Adenosyl-homocysteine <-> Adenosine + Homocysteine in the cytosol. S-Adenosyl-L-homocysteine hydrolase (EC 3.3.1.1), no gene assigned.
- 5-Methyltetrahydrofolate + Homocysteine -> L-Methionine + Tetrahydrofolate in the cytosol. 5-Methyltetrahydrofolate:L-homocysteine S-methyltransferase (EC 2.1.1.13), no gene assigned.
- H+ [extracellular space] + L-Methionine [extracellular space] <-> H+ [cytosol] + L-Methionine [cytosol]. L-methionine reversible transport via proton symport, no gene assigned.
- NAD + Tetrahydrofolate <-> H+ + NADH + Dihydrofolate in the cytosol. 5,6,7,8-Tetrahydrofolate:NAD+ oxidoreductase (EC 1.5.1.3, 1.5.1.4), no gene assigned.
- H2O + Glycine + 5-10-Methylenetetrahydrofolate <-> Tetrahydrofolate + L-Serine in the cytosol. 5,10-Methylenetetrahydrofolate:glycine hydroxymethyltransferase (EC 2.1.2.1), no gene assigned.
- L-Serine + CDP-1,2-dioctadecanoylglycerol -> 2 H+ + CMP + phosphatidylserine dioctadecanoyl in the cytosol. Phosphatidylserine syntase (n-C18:0) (EC 2.7.8.8), no gene assigned.
- 2 H+ + phosphatidylserine dioctadecanoyl -> CO2 + phosphatidylethanolamine dioctadecanoyl in the cytosol. Phosphatidylserine decarboxylase (n-C18:0) (EC 4.1.1.65), no gene assigned.
- L-Serine + CDP-1,2-diisoheptadecanoylglycerol -> 2 H+ + CMP + Diisoheptadecanoylphosphatidylserine in the cytosol. isoheptadecanoyl-CDPdiacylglycerol-serine O-phosphatidyltransferase (EC 2.7.8.8), no gene assigned.
- 2 H+ + Diisoheptadecanoylphosphatidylserine <-> CO2 + Diisoheptadecanoylphosphatidylethanolamine in the cytosol. isoheptadecanoyl-phosphatidylserine decarboxylase (EC 4.1.1.65), no gene assigned.
- L-Serine + CDP-1,2-dianteisoheptadecanoylglycerol -> 2 H+ + CMP + Dianteisoheptadecanoylphosphatidylserine in the cytosol. anteisoheptadecanoyl-CDPdiacylglycerol-serine O-phosphatidyltransferase (EC 2.7.8.8), no gene assigned.
- 2 H+ + Dianteisoheptadecanoylphosphatidylserine <-> CO2 + Dianteisoheptadecanoylphosphatidylethanolamine in the cytosol. anteisoheptadecanoyl-phosphatidylserine decarboxylase (EC 4.1.1.65), no gene assigned.
- ATP + Adenosine -> H+ + ADP + AMP in the cytosol. ATP:adenosine 5'-phosphotransferase (EC 2.7.1.20, 2.7.1.74), no gene assigned.
- Phosphate + Adenosine <-> Ribose 1-phosphate + Adenine in the cytosol. Adenosine:phosphate alpha-D-ribosyltransferase (EC 2.4.2.1), no gene assigned.
- H2O + 5-Methylthioadenosine <-> 5-Methylthio-D-ribose + Adenine in the cytosol. Methylthioadenosine methylthioribohydrolase (EC 3.2.2.9, 3.2.2.16), no gene assigned.
- H2O + S-Adenosyl-homocysteine <-> Adenine + S-Ribosylhomocysteine in the cytosol. S-Adenosyl-L-homocysteine homocysteinylribohydrolase (EC 3.2.2.9), no gene assigned.
- H+ [extracellular space] + 5-Methylthio-D-ribose [extracellular space] <-> H+ [cytosol] + 5-Methylthio-D-ribose [cytosol]. 5-Methylthio-D-ribose transport in/out via proton symport, no gene assigned.
- NADP + Precorrin 2 <-> 2 H+ + NADPH + Sirohydrochlorin in the cytosol. sirohydrochlorin dehydrogenase, no gene assigned.
- 4 H+ + UroporphyrinogenIII -> 4 CO2 + CoproporphyrinogenIII in the cytosol. Uroporphyrinogen-III carboxy-lyase (EC 4.1.1.37), no gene assigned.
- 2 S-Adenosyl-L-methionine + CoproporphyrinogenIII -> 2 CO2 + 2 L-Methionine + ProtoporphyrinogenIX + 2 5'-Deoxyadenosine in the cytosol. coproporphyrinogen-III:S-adenosyl-L-methionine oxidoreductase(decarboxylating) (EC 1.3.98.3), no gene assigned.
- 3 Fumarate + ProtoporphyrinogenIX -> 3 Succinate + Protoporphyrin in the cytosol. protoporphyrinogen oxidase (anaerobic) (EC 1.3.3.4), no gene assigned.
- 2 H+ [extracellular space] + Succinate [extracellular space] <-> 2 H+ [cytosol] + Succinate [cytosol]. Transport of succinate, extracellular (EC 2.A.56.-.-), no gene assigned.
- Phosphate + 5'-Deoxyadenosine -> 5-Deoxyribose-1-phosphate + Adenine in the cytosol. 5-deoxyadenosine phosphorylase, no gene assigned.
- 5-Deoxyribose-1-phosphate <-> 5-deoxy-D-ribulose-1-phosphate-c0 in the cytosol. S-methyl-5-thioribose-1-phosphate isomerase, no gene assigned.
- 5-deoxy-D-ribulose-1-phosphate-c0 <-> Acetaldehyde + Glycerone-phosphate in the cytosol. 5-deoxyribulose-1-phosphate aldolase, no gene assigned.
- Acetaldehyde [cytosol] <-> Acetaldehyde [extracellular space]. acetaldehyde transport via diffusion (extracellular to periplasm), no gene assigned.
- Glyceraldehyde3-phosphate <-> Glycerone-phosphate in the cytosol. D-glyceraldehyde-3-phosphate aldose-ketose-isomerase (EC 5.3.1.1), no gene assigned.
- Glycerone-phosphate + L-Aspartate + FAD -> 2 H2O + Phosphate + Quinolinate + FADH2 in the cytosol. L-aspartate oxidase, no gene assigned.
- H+ + PRPP + Quinolinate -> PPi + CO2 + Nicotinate ribonucleotide in the cytosol. Nicotinate-nucleotide:pyrophosphate phosphoribosyltransferase (carboxylating) (EC 2.4.2.19), no gene assigned.
- ATP + Nicotinate ribonucleotide <-> PPi + Deamido-NAD in the cytosol. ATP:nicotinamide-nucleotide adenylyltransferase (EC 2.7.7.1), no gene assigned.
- 2-Oxoglutarate + L-Leucine <-> L-Glutamate + 4MOP in the cytosol. L-Leucine:2-oxoglutarate aminotransferase (EC 2.6.1.42, 2.6.1.6, 2.6.1.67), no gene assigned.
- L-Glutamate <-> D-Glutamate in the cytosol. glutamate racemase (EC 5.1.1.3), no gene assigned.
- ATP + L-Glutamate + L-Cysteine -> Phosphate + H+ + ADP + gamma-Glutamylcysteine in the cytosol. L-Glutamate:L-cysteine gamma-ligase (ADP-forming) (EC 6.3.2.2), no gene assigned.
- ATP + Glycine + gamma-Glutamylcysteine -> Phosphate + H+ + ADP + GSH in the cytosol. gamma-L-Glutamyl-L-cysteine:glycine ligase (ADP-forming) (EC 6.3.2.3), no gene assigned.
- 2-Oxoglutarate + L-Isoleucine <-> L-Glutamate + 3MOP in the cytosol. L-Isoleucine:2-oxoglutarate aminotransferase (EC 2.6.1.42), no gene assigned.
- ATP + L-Glutamate + Dihydropteroate -> Phosphate + H+ + ADP + Dihydrofolate in the cytosol. 7,8-dihydropteroate:L-glutamate ligase (ADP-forming) (EC 6.3.2.12), no gene assigned.
- H+ [extracellular space] + L-Glutamate [extracellular space] <-> H+ [cytosol] + L-Glutamate [cytosol]. GLUt2, no gene assigned.
- NAD + CoA + 3MOP -> CO2 + NADH + 2-Methylbutyryl-CoA in the cytosol. (S)-3-methyl-2-oxopentanoate:NAD+ 2-oxidoreductase (CoA-methylbutanoylating) (EC 1.2.1.25), no gene assigned.
- 17 H+ + 12 NADPH + 6 Malonyl-CoA + 2-Methylbutyryl-CoA -> 5 H2O + 12 NADP + 6 CO2 + 7 CoA + fa12 in the cytosol. b-ketoacyl synthetase (Anteiso-C17:0), no gene assigned.
- NAD + CoA + 4MOP -> CO2 + NADH + Isovaleryl-CoA in the cytosol. 4-methyl-2-oxopentanoate:NAD+ oxidoreductase (CoA-mehtylpropanoylating) (EC 1.2.1.25), no gene assigned.
- 17 H+ + 12 NADPH + 6 Malonyl-CoA + Isovaleryl-CoA -> 5 H2O + 12 NADP + 6 CO2 + 7 CoA + fa11 in the cytosol. b-ketoacyl synthetase (Iso-C17:0), no gene assigned.
- 24 ATP + 24 D-Alanine + Stearoyllipoteichoic acid (n=24), linked, unsubstituted -> 24 PPi + 48 H+ + 24 AMP + Stearoyllipoteichoic acid (n=24), linked, D-alanine substituted in the cytosol. stearoyl-lipoteichoic acid synthesis (n=24), unlinked, D-alanine substituted, no gene assigned.
- 24 ATP + 24 D-Alanine + Isoheptadecanoyllipoteichoic acid (n=24), linked, unsubstituted -> 24 PPi + 48 H+ + 24 AMP + Isoheptadecanoyllipoteichoic acid (n=24), linked, D-alanine substituted in the cytosol. isoheptadecanoyl-lipoteichoic acid synthesis (n=24), unlinked, D-alanine substituted, no gene assigned.
- 24 ATP + 24 D-Alanine + Anteisoheptadecanoyllipoteichoic acid (n=24), linked, unsubstituted -> 24 PPi + 48 H+ + 24 AMP + Anteisoheptadecanoyllipoteichoic acid (n=24), linked, D-alanine substituted in the cytosol. anteisoheptadecanoyl-lipoteichoic acid synthesis (n=24), unlinked, D-alanine substituted, no gene assigned.
- H2O + ATP + Pyruvate -> Phosphate + 3 H+ + AMP + Phosphoenolpyruvate in the cytosol. ATP:pyruvate,water phosphotransferase (EC 2.7.9.2), no gene assigned.
- Phosphoenolpyruvate [cytosol] + D-Fructose [extracellular space] -> Pyruvate [cytosol] + D-fructose-1-phosphate [cytosol]. D-fructose transport via PEP:Pyr PTS, encoded by Cecum_out_p_ctg_gfa_seq_fa_len_circular__1760858_1761913.
- Phosphoenolpyruvate [cytosol] + GLUM [extracellular space] -> Pyruvate [cytosol] + D-Glucosamine phosphate [cytosol]. D-glucosamine transport via PEP:Pyr PTS, encoded by Cecum_out_p_ctg_gfa_seq_fa_len_circular__1760858_1761913.
- Phosphoenolpyruvate [cytosol] + D-Fructose [extracellular space] -> Pyruvate [cytosol] + D-fructose-6-phosphate [cytosol]. Fructose transport via PEP:Pyr PTS (f6p generating) (periplasm), encoded by Cecum_out_p_ctg_gfa_seq_fa_len_circular__1760858_1761913.
- PPi + D-fructose-6-phosphate -> Phosphate + H+ + D-fructose-1,6-bisphosphate in the cytosol. diphosphate:D-fructose-6-phosphate 1-phosphotransferase (EC 2.7.1.90), no gene assigned.
- Glyceraldehyde3-phosphate + Sedoheptulose7-phosphate <-> D-fructose-6-phosphate + D-Erythrose4-phosphate in the cytosol. sedoheptulose-7-phosphate:D-glyceraldehyde-3-phosphate glyceronetransferase (EC 2.2.1.2), no gene assigned.
- beta-D-Glucose 6-phosphate <-> D-fructose-6-phosphate in the cytosol. beta-D-Glucose 6-phosphate ketol-isomerase (EC 5.3.1.9), no gene assigned.
- ATP + Oxaloacetate <-> ADP + CO2 + Phosphoenolpyruvate in the cytosol. ATP:oxaloacetate carboxy-lyase (transphosphorylating;phosphoenolpyruvate-forming) (EC 4.1.1.49), no gene assigned.
- H2O [cytosol] + ATP [cytosol] + Hg2+ [cytosol] -> Phosphate [cytosol] + H+ [cytosol] + ADP [cytosol] + Hg2+ [extracellular space]. Mercury (Hg+2) ABC transporter (periplasm), encoded by Cecum_out_p_ctg_gfa_seq_fa_len_circular__1218913_1217162.
- H2O [cytosol] + ATP [cytosol] + K+ [extracellular space] -> Phosphate [cytosol] + H+ [cytosol] + ADP [cytosol] + K+ [cytosol]. K(+)-importing ATPase (EC 3.6.3.10, 3.6.3.12, 7.2.2.d), encoded by Cecum_out_p_ctg_gfa_seq_fa_len_circular__927576_925003.
- H2O [cytosol] + ATP [cytosol] + Maltotetraose [extracellular space] -> Phosphate [cytosol] + H+ [cytosol] + ADP [cytosol] + Maltotetraose [cytosol]. maltotetraose transport via ABC system (periplasm) (EC 3.6.3.18, 7.5.2.1), encoded by Cecum_out_p_ctg_gfa_seq_fa_len_circular__1760858_1761913.
- H2O [cytosol] + ATP [cytosol] + Mg [extracellular space] -> Phosphate [cytosol] + H+ [cytosol] + ADP [cytosol] + Mg [cytosol]. Mg2+-importing ATPase (EC 3.6.3.2, 7.2.2.m), encoded by Cecum_out_p_ctg_gfa_seq_fa_len_circular__927564_925006.
- Maltose [extracellular space] + H+ [extracellular space] <-> H+ [cytosol] + Maltose [cytosol]. maltose transport in via proton symport, encoded by Cecum_out_p_ctg_gfa_seq_fa_len_circular__1760846_1761769.
- D-Fructose [extracellular space] + H+ [extracellular space] <-> H+ [cytosol] + D-Fructose [cytosol]. D-fructose transport in via proton symport, encoded by Cecum_out_p_ctg_gfa_seq_fa_len_circular__1760858_1761913.
- H2O [cytosol] + ATP [cytosol] + Pb [cytosol] -> Phosphate [cytosol] + H+ [cytosol] + ADP [cytosol] + Pb [extracellular space]. Lead (Pb+2) ABC transporter, encoded by Cecum_out_p_ctg_gfa_seq_fa_len_circular__1218913_1217162 or Cecum_out_p_ctg_gfa_seq_fa_len_circular__1704693_1706831.
- H2O [cytosol] + ATP [cytosol] + K+ [extracellular space] -> Phosphate [cytosol] + ADP [cytosol] + H+ [extracellular space] + K+ [cytosol]. H+/K+ gastric/non-gastric P-ATPase and ABC ATPase, encoded by Cecum_out_p_ctg_gfa_seq_fa_len_circular__927576_925003.
- H2O [cytosol] + ATP [cytosol] + Na+ [cytosol] + K+ [extracellular space] -> Phosphate [cytosol] + H+ [cytosol] + ADP [cytosol] + Na+ [extracellular space] + K+ [cytosol]. Na+/K+-exchanging ATPase, encoded by Cecum_out_p_ctg_gfa_seq_fa_len_circular__927576_925003.
- H2O [cytosol] + ATP [cytosol] + D-Arabinose [extracellular space] -> Phosphate [cytosol] + H+ [cytosol] + ADP [cytosol] + D-Arabinose [cytosol]. L-arabinose transport via ABC system, encoded by Cecum_out_p_ctg_gfa_seq_fa_len_circular__1760858_1761913.
- H2O [cytosol] + ATP [cytosol] + Glycine [extracellular space] -> Phosphate [cytosol] + H+ [cytosol] + ADP [cytosol] + Glycine [cytosol]. ATP phosphohydrolase (polar-amino-acid-importing) (EC 3.6.3.21), encoded by Cecum_out_p_ctg_gfa_seq_fa_len_circular__752849_751776.
- Acetyl-CoA + Glycine <-> CoA + L-2-Amino-acetoacetate in the cytosol. Acetyl-CoA:glycine C-acetyltransferase (EC 2.3.1.29), no gene assigned.
- ATP + Glycine + 5-Phosphoribosylamine -> Phosphate + H+ + ADP + GAR in the cytosol. 5-Phospho-D-ribosylamine:glycine ligase (ADP-forming) (EC 6.3.4.13), no gene assigned.
- ATP + Formate + GAR -> Phosphate + H+ + ADP + N-Formyl-GAR in the cytosol. glycinamide ribonucleotide transformylase (EC 2.1.2.-), no gene assigned.
- H2O + ATP + L-Glutamine + N-Formyl-GAR -> Phosphate + H+ + ADP + L-Glutamate + 5'-Phosphoribosylformylglycinamidine in the cytosol. 5'-Phosphoribosylformylglycinamide:L-glutamine amido-ligase (ADP-forming) (EC 6.3.5.3), no gene assigned.
- ATP + 5'-Phosphoribosylformylglycinamidine -> Phosphate + H+ + ADP + AIR in the cytosol. 2-(Formamido)-N1-(5-phosphoribosyl)acetamidine cyclo-ligase (ADP-forming) (EC 6.3.3.1), no gene assigned.
- H2O + ATP + CO2 + AIR -> Phosphate + 2 H+ + ADP + 5'-Phosphoribosyl-4-carboxy-5-aminoimidazole in the cytosol. phosphoribosylaminoimidazole carboxylase (ATP-dependent), no gene assigned.
- ATP + L-Aspartate + 5'-Phosphoribosyl-4-carboxy-5-aminoimidazole -> Phosphate + H+ + ADP + SAICAR in the cytosol. 1-(5-Phosphoribosyl)-5-amino-4-carboxyimidazole:L-aspartate ligase (ADP-forming) (EC 6.3.2.6), no gene assigned.
- SAICAR <-> H+ + Fumarate + AICAR in the cytosol. 1-(5'-Phosphoribosyl)-5-amino-4-(N-succinocarboxamide)-imidazole AMP-lyase (EC 4.3.2.2), no gene assigned.
- L-Malate <-> H2O + Fumarate in the cytosol. (S)-malate hydro-lyase (fumarate-forming) (EC 4.2.1.2), no gene assigned.
- Adenylosuccinate <-> AMP + Fumarate in the cytosol. N6-(1,2-dicarboxyethyl)AMP AMP-lyase (fumarate-forming) (EC 4.3.2.2), no gene assigned.
- ATP + Formate + AICAR -> Phosphate + ADP + FAICAR in the cytosol. 5-formaminoimidazole-4-carboxamide-1-beta-D-ribofuranosyl 5'-monophosphate synthetase (EC 6.3.4.-, 6.3.4.23), no gene assigned.
- H2O + IMP <-> FAICAR in the cytosol. IMP 1,2-hydrolase (decyclizing) (EC 2.1.2.3, 3.5.4.10), no gene assigned.
- H2O [cytosol] + ATP [cytosol] + Maltodextrin [extracellular space] -> Phosphate [cytosol] + H+ [cytosol] + ADP [cytosol] + Maltodextrin [cytosol]. rxn11140, encoded by Cecum_out_p_ctg_gfa_seq_fa_len_circular__1760858_1761913.
- H+ [extracellular space] + GLUM [cytosol] -> H+ [cytosol] + GLUM [extracellular space]. D-Glucosamine transport via proton antiport, encoded by Cecum_out_p_ctg_gfa_seq_fa_len_circular__1760858_1761913.
- Agmatine [cytosol] + 2 H+ [extracellular space] -> 2 H+ [cytosol] + Agmatine [extracellular space]. Agmatine transport via proton antiport, encoded by Cecum_out_p_ctg_gfa_seq_fa_len_circular__1765719_1766930.
- H2O [cytosol] + ATP [cytosol] + GABA [extracellular space] -> Phosphate [cytosol] + H+ [cytosol] + ADP [cytosol] + GABA [cytosol]. 4-Aminobutyrate transport via ABC system, encoded by Cecum_out_p_ctg_gfa_seq_fa_len_circular__1760846_1761907.
- H2O [cytosol] + ATP [cytosol] + D-Mannose [extracellular space] -> Phosphate [cytosol] + H+ [cytosol] + ADP [cytosol] + D-Mannose [cytosol]. D-mannose transport via ABC system, encoded by Cecum_out_p_ctg_gfa_seq_fa_len_circular__1760858_1761913.
- H2O [cytosol] + ATP [cytosol] + D-Mannitol [extracellular space] -> Phosphate [cytosol] + H+ [cytosol] + ADP [cytosol] + D-Mannitol [cytosol]. D-mannitol transport via ABC system, encoded by Cecum_out_p_ctg_gfa_seq_fa_len_circular__1760858_1761913.
- H2O [extracellular space] <-> H2O [cytosol]. H2Ot5, no gene assigned.
- NH3 [extracellular space] <-> NH3 [cytosol]. Ammonia transport via diffusion, no gene assigned.
- CO2 [extracellular space] <-> CO2 [cytosol]. CO2 transporter via diffusion, no gene assigned.
- O2 [extracellular space] <-> O2 [cytosol]. O2 transport via diffusion, no gene assigned.
- H+ [extracellular space] + Acetate [extracellular space] <-> H+ [cytosol] + Acetate [cytosol]. acetate reversible transport via proton symport (EC 2.A.1.13.-), no gene assigned.
- H+ [extracellular space] + Propionate [extracellular space] <-> H+ [cytosol] + Propionate [cytosol]. propionate transp or t in via proton symp or t (EC 2.A.20.-.-), no gene assigned.
- Urea [extracellular space] <-> Urea [cytosol]. Urea transport via facilitate diffusion, no gene assigned.
- (R)-1,2-Propanediol [cytosol] <-> (R)-1,2-Propanediol [extracellular space]. (R)-Propane-1,2-diol transport via diffusion (extracellular to periplasm), no gene assigned.
- 1,2-Propanediol [cytosol] <-> 1,2-Propanediol [extracellular space]. (S)-Propane-1,2-diol transport via diffusion (extracellular to periplasm), no gene assigned.
- HCN [cytosol] <-> HCN [extracellular space]. Cyanide transport via diffusion (extracellular to periplasm), no gene assigned.
- DMSO [cytosol] <-> DMSO [extracellular space]. Dimethyl sulfoxide transport via diffusion (extracellular to periplasm), no gene assigned.
- Methyl sulfide [cytosol] <-> Methyl sulfide [extracellular space]. Dimethyl sulfide transport via diffusion (extracellular to periplasm), no gene assigned.